One subsystem of R_gnavus (DriesClose/Validation-PaRMMoSaHN), a genome-scale metabolic model of an organism or community that the file does not name: 24 reactions and 3 genes.

1. L-Cystine L-Cysteine-lyase (deaminating), EC 4.4.1.1, 4.2.1.15
   H2O + L-Cystine <-> Pyruvate + NH3 + Thiocysteine  (cytosol)
   Genes: BPNJPA_09045 or BPNJPA_14750

2. Selenomethionine methanethiol-lyase (deaminating), EC 4.4.1.11
   H2O + Selenomethionine <-> NH3 + 2-Oxobutyrate + Methaneselenol  (cytosol)
   Genes: BPNJPA_09045 or BPNJPA_14750

3. Selenocystathionine Lysteine-lyase (deaminating), EC 4.4.1.1, 4.2.1.15
   H2O + Selenocystathionine <-> NH3 + 2-Oxobutyrate + Selenocysteine  (cytosol)
   Genes: BPNJPA_09045 or BPNJPA_14750

4. O-Acetylhomoserine succinate-lyase (adding cysteine), EC 2.5.1.48
   Selenocysteine + O-Acetylhomoserine <-> H+ + Acetate + Selenocystathionine  (cytosol)
   Genes: BPNJPA_09045 or BPNJPA_14750

5. O-Acetyl-L-homoserine succinate-lyase (adding cysteine), EC 2.5.1.48
   O-Acetyl-L-homoserine + L-Cysteine <-> H+ + Acetate + Cystathionine  (cytosol)
   Genes: BPNJPA_09045 or BPNJPA_14750

6. L-cystathionine cysteine-lyase (deaminating; 2-oxobutanoate-forming), EC 4.4.1.1, 4.2.1.15
   H2O + Cystathionine -> NH3 + 2-Oxobutyrate + L-Cysteine  (cytosol)
   Genes: BPNJPA_09045 or BPNJPA_14750

7. L-Cysteine hydrogen-sulfide-lyase (deaminating; pyruvate-forming), EC 4.4.1.1, 4.2.1.15
   H2O + L-Cysteine -> H+ + Pyruvate + NH3 + H2S  (cytosol)
   Genes: BPNJPA_09045 or BPNJPA_14750

8. L-serine hydro-lyase (adding hydrogen sulfide, L-cysteine-forming), EC 4.2.1.22, 4.2.1.21
   H+ + L-Serine + H2S <-> H2O + L-Cysteine  (cytosol)
   Genes: BPNJPA_09560

9. O-Succinyl-L-homoserine succinate-lyase (adding cysteine), EC 2.5.1.48
   H+ + Cystathionine + Succinate <-> L-Cysteine + O-Succinyl-L-homoserine  (cytosol)
   Genes: BPNJPA_09045 or BPNJPA_14750

10. O-Succinyl-L-homoserine succinate-lyase (adding cysteine), EC 2.5.1.48
   L-Cysteine + O-Succinyl-L-homoserine <-> H+ + Succinate + (2R)-2-azaniumyl-4-{[(2R)-2-azaniumyl-2-carboxylatoethyl]sulfanyl}butanoate  (cytosol)
   Genes: BPNJPA_09045 or BPNJPA_14750

11. O4-succinyl-L-homoserine:L-selenocysteine Se-(3-amino-3-carboxypropyl)transferase, EC 2.5.1.48
   Selenocysteine + O-Succinylhomoserine <-> H+ + Succinate + Selenocystathionine  (cytosol)
   Genes: BPNJPA_09045 or BPNJPA_14750

12. O4-succinyl-L-homoserine:hydrogen sulfide S-(3-amino-3-carboxypropyl)transferase, EC 2.5.1.48
   H2S + O-Succinyl-L-homoserine <-> Homocysteine + Succinate  (cytosol)
   Genes: BPNJPA_09045 or BPNJPA_14750

13. L-Serine hydro-lyase (adding homocysteine), EC 4.2.1.22, 4.2.1.21
   L-Serine + Homocysteine <-> H2O + Cystathionine  (cytosol)
   Genes: BPNJPA_09560

14. Cystathionine L-homocysteine-lyase (deaminating), EC 4.4.1.13, 4.4.1.6, 4.4.1.8
   H2O + Cystathionine -> Pyruvate + NH3 + Homocysteine  (cytosol)
   Genes: BPNJPA_09045

15. L-serine hydro-lyase (adding homocysteine; L-cystathionine-forming), EC 4.2.1.22, 4.2.1.21
   L-Serine + Homocysteine <-> H2O + (2R)-2-azaniumyl-4-{[(2R)-2-azaniumyl-2-carboxylatoethyl]sulfanyl}butanoate  (cytosol)
   Genes: BPNJPA_09560

16. L-cystathionine L-homocysteine-lyase (deaminating; pyruvate-forming), EC 4.4.1.13, 4.4.1.6, 4.4.1.8
   H2O + (2R)-2-azaniumyl-4-{[(2R)-2-azaniumyl-2-carboxylatoethyl]sulfanyl}butanoate -> Pyruvate + NH3 + Homocysteine  (cytosol)
   Genes: BPNJPA_09045

17. Selenocystathionine L-homocysteine-lyase (deaminating), EC 4.4.1.13, 4.4.1.6, 4.4.1.8
   H2O + Selenocystathionine -> Pyruvate + NH3 + Selenohomocysteine  (cytosol)
   Genes: BPNJPA_09045

18. L-Serine hydro-lyase (adding homocysteine), EC 4.2.1.22, 4.2.1.21
   L-Serine + Selenohomocysteine <-> H2O + Selenocystathionine  (cytosol)
   Genes: BPNJPA_09560

19. O-phosphorylhomoserine:selenocysteine Se-(3-amino-3-carboxypropyl)transferase, EC 2.5.1.48
   Selenocysteine + O-Phosphorylhomoserine <-> Phosphate + H+ + Selenocystathionine  (cytosol)
   Genes: BPNJPA_09045 or BPNJPA_14750

20. O-succinylhomoserine lyase (methanethiol), EC 2.5.1.48
   MTTL + O-Succinyl-L-homoserine -> H+ + L-Methionine + Succinate  (cytosol)
   Genes: BPNJPA_09045 or BPNJPA_14750

21. O-phosphorylhomoserine:selenocysteine Se-(3-amino-3-carboxypropyl)transferase, EC 2.5.1.48
   O-Phospho-L-homoserine + Selenocysteine -> Phosphate + Selenocystathionine  (cytosol)
   Genes: BPNJPA_09045 or BPNJPA_14750

22. S-Alkyl-L-cysteine alkylthiol-lyase (deaminating), EC 4.4.1.13, 4.4.1.6, 4.4.1.8
   H2O + H+ + S-Alkyl-L-cysteine -> Pyruvate + NH3 + Alkyl thiol  (cytosol)
   Genes: BPNJPA_09045

23. RS-CH2-CH(NH3+)COO- thiol-lyase (deaminating), EC 4.4.1.13, 4.4.1.6, 4.4.1.8
   H2O + H+ + S-Aryl-L-cysteine -> Pyruvate + NH3 + RSH  (cytosol)
   Genes: BPNJPA_09045

24. 2-Aminobut-2-enoate aminohydrolase (spontaneous), EC 4.4.1.2
   H2O + 2-Aminobut-2-enoate -> NH3 + 2-Oxobutyrate  (cytosol)
   Genes: BPNJPA_09045 or BPNJPA_14750

Genes: BPNJPA_09045, BPNJPA_14750, BPNJPA_09560

Subsystem: homocysteine and cysteine interconversion